beta-Alanine metabolism in Staphylococcus lugdunensis HKU09-01
Subsystem of 698737.3 (emmamglass/PATHGENN), a genome-scale metabolic model of Staphylococcus lugdunensis HKU09-01. It holds 4 reactions and 5 genes.
The model file names no subsystems; reactions are grouped by the subsystem or pathway that their identifiers have in BiGG, VMH, KEGG or MetaCyc, so a group may be only a fragment of its pathway.
Gene identifiers with a prefix, such as slg:SLGD_01007, appear to be sequence matches in KEGG and can belong to other species.

reaction | equation | compartment | EC | gene rule | PMID
rxn31895_c: 3-aminopropanal:NAD+ oxidoreductase | 3-Aminopropanal + H2O + NAD <-> beta-Alanine + NADH + 2 H+ | cytosol | 1.2.1.-, 1.2.1.19, 1.2.1.3 | slg:SLGD_01007 or slg:SLGD_00902 or slg:SLGD_00479 | -
rxn28267_c: 3-Aminopropanoate:2-oxoglutarate aminotransferase | 2-Oxoglutarate + beta-Alanine <-> L-Glutamate + 3-Oxopropanoate | cytosol | 2.6.1.19, 2.6.1.55 | slg:SLGD_00392 | -
rxn01172_c: 3-Oxopropanoate:NAD+ oxidoreductase | H2O + NAD + 3-Oxopropanoate -> Malonate + NADH + 2 H+ | cytosol | 1.2.1.15 | - | -
rxn32064_c: 3-Hydroxypropionyl-CoA hydro-lyase | 3-Hydroxypropanoyl-CoA <-> H2O + Acrylyl-CoA | cytosol | 4.2.1.116, 4.2.1.17 | dex:HWD60_13890 | -

Genes: slg:SLGD_01007, slg:SLGD_00902, slg:SLGD_00479, slg:SLGD_00392, dex:HWD60_13890